phosphate acquisition in an organism or community that the file does not name
Subsystem of GCA_029023785.1 (dienerlab/2026_strain_course), a genome-scale metabolic model of an organism or community that the file does not name. It holds 5 reactions and 3 genes.

1. NADP+ 2'-phosphohydrolase, EC 3.1.3.2, 3.1.3.1
   H2O + NADP -> Phosphate + NAD  (cytosol)
   Genes: CP118955_1_2047 or CP118955_1_990

2. Riboflavin-5-phosphate phosphohydrolase (acid optimum), EC 3.1.3.2, 3.1.3.1
   H2O + FMN -> Phosphate + Riboflavin  (cytosol)
   Genes: CP118955_1_2047 or CP118955_1_990

3. Glycerone phosphate phosphohydrolase (alkaline optimum), EC 3.1.3.2, 3.1.3.1
   H2O + Glycerone-phosphate -> Phosphate + Glycerone  (cytosol)
   Genes: CP118955_1_2047 or CP118955_1_990

4. thiamin monophosphate phosphohydrolase, EC 3.1.3.2, 3.1.3.1
   H2O + Thiamine phosphate -> Phosphate + Thiamin  (cytosol)
   Genes: CP118955_1_2047 or CP118955_1_2237 or CP118955_1_990

5. 4-Nitrophenyl phosphate phosphohydrolase, EC 3.1.3.2, 3.1.3.1
   H2O + 4-Nitrophenyl phosphate -> Phosphate + PNP  (cytosol)
   Genes: CP118955_1_2047 or CP118955_1_990